Murein Recycling in Acidaminococcus intestini RyC MR95
Subsystem of EMBL GEMs Acidaminococcus intestini RyC MR95, a genome-scale metabolic model of Acidaminococcus intestini RyC MR95. It holds 7 reactions and 5 genes.
The model file names no subsystems; reactions are grouped by the subsystem or pathway that their identifiers have in BiGG, VMH, KEGG or MetaCyc, so a group may be only a fragment of its pathway.

- H2O + Two disacharide linked murein units, tripeptide crosslinked tripeptide (A2pm->A2pm) (middle of chain) → Two linked disacharide tripeptide murein units (uncrosslinked, middle of chain) in the periplasm. Murein L,D-endopeptidase (murein3px3p) (periplasm), encoded by NQ562_RS07710 or WP_014128757.1.
- Two linked disacharide tripeptide murein units (uncrosslinked, middle of chain) → 2 N-Acetyl-D-glucosamine(anhydrous)N-Acetylmuramyl-tripeptide in the periplasm. Murein lytic transglycosylase (murein3p3p) (periplasm), encoded by NQ562_RS09030.
- N-Acetyl-D-glucosamine(anhydrous)N-Acetylmuramyl-tripeptide + H2O → L-alanine-D-glutamate-meso-2,6-diaminoheptanedioate + N-Acetyl-D-glucosamine(anhydrous)N-Acetylmuramic acid in the periplasm. N-Acetyl-D-glucosamine(anhydrous)N-Acetylmuramyl-tripeptide amidase (periplasm), encoded by WP_014128386.1.
- ATP [cytosol] + H2O [cytosol] + L-alanine-D-glutamate-meso-2,6-diaminoheptanedioate [periplasm] → L-alanine-D-glutamate-meso-2,6-diaminoheptanedioate [cytosol] + ADP [cytosol] + H+ [cytosol] + Phosphate [cytosol]. Tripeptide (LalaDgluMdap) transport via ABC system (periplasm), no gene assigned.
- L-alanine-D-glutamate-meso-2,6-diaminoheptanedioate + H2O → Meso-2,6-Diaminoheptanedioate + L-alanine-D-glutamate in the cytosol. L-alanyl-gamma-D-glutamyl-meso-diaminopimelate hydrolase, no gene assigned.
- L-alanine-D-glutamate ⇌ L-alanine-L-glutamate in the cytosol. L-alanyl-gamma-glutamate epimerase (EC 5.1.1.20), no gene assigned.
- L-alanine-L-glutamate + H2O → L-Alanine + L-Glutamate in the cytosol. L-alanyl-gamma-L-glutamate peptidase (EC 3.4.13.18), encoded by pepD.

Genes: WP_014128386.1, pepD, NQ562_RS07710, WP_014128757.1, NQ562_RS09030